One subsystem of Path2Models BMID000000142531, a genome-scale metabolic model of Alteromonas macleodii (strain English Channel 673): 3 reactions and 3 genes.
The model assigns no subsystems; reactions are grouped by the KEGG pathway of their KEGG reaction, so a group may be only a fragment of its pathway. Arrows are two-way because the pipeline did not curate directions.

reaction | equation | compartment | EC | gene rule | PMID
R08042 | H2O + 2-hydroxylamino-4,6-dinitrotoluene + 2 NAD(+) <-> 2 H(+) + 2 NADH(2-) + 2,4,6-trinitrotoluene | intracellular | 1.-.-.- | AMEC673_03730 or AMEC673_05525 or AMEC673_15205 | -
R08017 | 2 H(+) + 2 NADH(2-) + 2,4,6-trinitrotoluene <-> 4-hydroxylamino-2,6-dinitrotoluene + H2O + 2 NAD(+) | intracellular | 1.-.-.- | AMEC673_03730 or AMEC673_05525 or AMEC673_15205 | -
R08014 | 2 H(+) + 2,4,6-trinitrotoluene + 2 NADPH <-> 4-hydroxylamino-2,6-dinitrotoluene + H2O + 2 NADP(+) | intracellular | 1.-.-.-, 1.7.1.- | AMEC673_03730 or AMEC673_05525 or AMEC673_15205 | -

Genes: AMEC673_03730, AMEC673_05525, AMEC673_15205

Subsystem: Nitrotoluene degradation